blankName (saracardoso/Metabolic_Models): Transport reactions (part 16 of 21)
Organism: Homo sapiens
4034 reactions and 586 genes.

2941. Transport of Sebacic Acid by Diffusion (MAR10399)
   Sebacicacid [cytosol] ⇌ Sebacicacid [extracellular]
   Evidence: PMID 20086080, 16829065, 19801636, 10446294

2942. Transport of Suberic Acid by Diffusion (MAR10400)
   Suberic Acid [cytosol] ⇌ Suberic Acid [extracellular]
   Evidence: PMID 20086080, 16829065, 19801636, 10446294

2943. Transport of Cis-5, 8-Tetradecadienoic Acid, Active Transport (MAR10401)
   ATP [cytosol] + H2O [cytosol] + Cia-5,8, Tetradecadienoic Acid [cytosol] → ADP [cytosol] + H+ [cytosol] + Pi [cytosol] + Cia-5,8, Tetradecadienoic Acid [extracellular]
   Evidence: PMID 24653705, 9831619, 5555776, 23104810

2944. Transport of Cis-5, 8-Tetradecadienoic Acid, Diffusion (MAR10402)
   Cia-5,8, Tetradecadienoic Acid [cytosol] ⇌ Cia-5,8, Tetradecadienoic Acid [extracellular]

2945. Transport of L-Threonate by Active Transport (MAR10404)
   ATP [cytosol] + H2O [cytosol] + threonate [cytosol] → ADP [cytosol] + H+ [cytosol] + Pi [cytosol] + threonate [extracellular]
   Evidence: PMID 10420182

2946. Transport of Urocanate (MAR10408)
   urocanate [cytosol] ⇌ urocanate [extracellular]

2947. Transport of W-Hydroxyl Arachidonic Acid, Intracellular (MAR10411)
   10-HETE [endoplasmic reticulum] + ATP [endoplasmic reticulum] + H2O [endoplasmic reticulum] → 10-HETE [cytosol] + ADP [endoplasmic reticulum] + H+ [endoplasmic reticulum] + Pi [endoplasmic reticulum]
   Evidence: PMID 24653705, 9831619, 5555776, 23104810

2948. Transport of Acetyl Isoleucine, Intracellular (MAR10413)
   Acetyl Isoleucine (Chemspider Id: 9964364) [mitochondria] ⇌ Acetyl Isoleucine (Chemspider Id: 9964364) [cytosol]

2949. Transport of Acetyl Isoleucine, Extracellular (MAR10414)
   Acetyl Isoleucine (Chemspider Id: 9964364) [cytosol] ⇌ Acetyl Isoleucine (Chemspider Id: 9964364) [extracellular]

2950. Transport of Acetyl Leucine, Intracellular (MAR10417)
   N-Acetylleucine [mitochondria] ⇌ N-Acetylleucine [cytosol]

2951. Transport of Acetyl Leucine, Extracellular (MAR10418)
   N-Acetylleucine [cytosol] ⇌ N-Acetylleucine [extracellular]

2952. Transport of Acetyl Homoserine, Intracellular (MAR10420)
   Acetylhomoserine [mitochondria] ⇌ Acetylhomoserine [cytosol]

2953. Transport of Acetyl Homoserine, Extracellular (MAR10421)
   Acetylhomoserine [cytosol] ⇌ Acetylhomoserine [extracellular]

2954. Transport of Phenylacetylglycine, Extracellular (MAR10423)
   Phenylacetylglycine_phacgly [cytosol] ⇌ Phenylacetylglycine_phacgly [extracellular]

2955. Transport of Estriol (MAR10425)
   ATP [cytosol] + estriol [cytosol] + H2O [cytosol] → ADP [cytosol] + estriol [extracellular] + H+ [cytosol] + Pi [cytosol]
   Evidence: PMID 19489700

2956. P-Cresol Uptake into the Liver (MAR10465)
   P-Cresol [extracellular] → P-Cresol [cytosol]
   Evidence: PMID 21343587

2957. Transport of Trehalose, Reversible (MAR10481)
   trehalose [extracellular] ⇌ trehalose [cytosol]
   Evidence: PMID 12065209

2958. Transport of 16Alpha-Hydroxyestrone (MAR10482)
   16alpha-hydroxyestrone [cytosol] ⇌ 16alpha-hydroxyestrone [extracellular]
   Evidence: PMID 24870542

2959. Transport of Maltotetraose, Reversible (MAR10484)
   maltotetraose [extracellular] ⇌ maltotetraose [cytosol]
   Evidence: PMID 24870542
   MetaNetX MNXR101361

2960. Transport of 6,7-Dihydrobiopterin (MAR10488)
   dihydrobiopterin [cytosol] ⇌ dihydrobiopterin [extracellular]
   Evidence: PMID 24870542

2961. Transport of AlaArgCys, Extracellular (MAR10739)
   H+ [extracellular] + Alanyl-Arginyl-Cysteine [extracellular] ⇌ H+ [cytosol] + Alanyl-Arginyl-Cysteine [cytosol]
   Genes: SLC15A1 or SLC15A2

2962. Transport of AlaArgGly, Extracellular (MAR10740)
   H+ [extracellular] + Alanyl-Arginyl-Glycine [extracellular] ⇌ H+ [cytosol] + Alanyl-Arginyl-Glycine [cytosol]
   Genes: SLC15A1 or SLC15A2

2963. Transport of AlaAsnLeu, Extracellular (MAR10741)
   H+ [extracellular] + Alanyl-Asparaginyl-Leucine [extracellular] ⇌ H+ [cytosol] + Alanyl-Asparaginyl-Leucine [cytosol]
   Genes: SLC15A1 or SLC15A2

2964. Transport of AlaGlyLys, Extracellular (MAR10742)
   H+ [extracellular] + Alanyl-Glycyl-Lysine [extracellular] ⇌ H+ [cytosol] + Alanyl-Glycyl-Lysine [cytosol]
   Genes: SLC15A1 or SLC15A2

2965. Transport of AlaHisAla, Extracellular (MAR10743)
   H+ [extracellular] + Alanyl-Histidyl-Alanine [extracellular] ⇌ H+ [cytosol] + Alanyl-Histidyl-Alanine [cytosol]
   Genes: SLC15A1 or SLC15A2

2966. Transport of AlaLysThr, Extracellular (MAR10744)
   H+ [extracellular] + Alanyl-Lysine-Threonine [extracellular] ⇌ H+ [cytosol] + Alanyl-Lysine-Threonine [cytosol]
   Genes: SLC15A1 or SLC15A2

2967. Transport of ArgAlaAla, Extracellular (MAR10745)
   H+ [extracellular] + Arginyl-Alanyl-Alanine [extracellular] ⇌ H+ [cytosol] + Arginyl-Alanyl-Alanine [cytosol]
   Genes: SLC15A1 or SLC15A2

2968. Transport of ArgAlaPhe, Extracellular (MAR10746)
   H+ [extracellular] + Arginyl-Alanine-Phenylalanine [extracellular] ⇌ H+ [cytosol] + Arginyl-Alanine-Phenylalanine [cytosol]
   Genes: SLC15A1 or SLC15A2

2969. Transport of ArgAlaThr, Extracellular (MAR10747)
   H+ [extracellular] + Arginyl-Alanyl-Threonine [extracellular] ⇌ H+ [cytosol] + Arginyl-Alanyl-Threonine [cytosol]
   Genes: SLC15A1 or SLC15A2

2970. Transport of ArgArg, Extracellular (MAR10748)
   H+ [extracellular] + Arginyl-Arginine [extracellular] ⇌ H+ [cytosol] + Arginyl-Arginine [cytosol]
   Genes: SLC15A1 or SLC15A2

2971. Transport of ArgArgLys, Extracellular (MAR10749)
   H+ [extracellular] + Arginyl-Arginyl-Lysine [extracellular] ⇌ H+ [cytosol] + Arginyl-Arginyl-Lysine [cytosol]
   Genes: SLC15A1 or SLC15A2

2972. Transport of ArgArgMet, Extracellular (MAR10750)
   H+ [extracellular] + Arginyl-Arginyl-Metheonine [extracellular] ⇌ H+ [cytosol] + Arginyl-Arginyl-Metheonine [cytosol]
   Genes: SLC15A1 or SLC15A2

2973. Transport of ArgCysGly, Extracellular (MAR10751)
   H+ [extracellular] + Arginyl-Cystinyl-Glycine [extracellular] ⇌ H+ [cytosol] + Arginyl-Cystinyl-Glycine [cytosol]
   Genes: SLC15A1 or SLC15A2

2974. Transport of ArgCysSer, Extracellular (MAR10752)
   H+ [extracellular] + Arginyl-Cystinyl-Serine [extracellular] ⇌ H+ [cytosol] + Arginyl-Cystinyl-Serine [cytosol]
   Genes: SLC15A1 or SLC15A2

2975. Transport of ArgGluGlu, Extracellular (MAR10753)
   H+ [extracellular] + Arginyl-Glutamyl-Glutamate [extracellular] ⇌ H+ [cytosol] + Arginyl-Glutamyl-Glutamate [cytosol]
   Genes: SLC15A1 or SLC15A2

2976. Transport of ArgGluPro, Extracellular (MAR10754)
   H+ [extracellular] + Arginyl-Glutamyl-Proline [extracellular] ⇌ H+ [cytosol] + Arginyl-Glutamyl-Proline [cytosol]
   Genes: SLC15A1 or SLC15A2

2977. Transport of ArgGlyGly, Extracellular (MAR10755)
   H+ [extracellular] + Arginyl-Glycyl-Glycine [extracellular] ⇌ H+ [cytosol] + Arginyl-Glycyl-Glycine [cytosol]
   Genes: SLC15A1 or SLC15A2

2978. Transport of ArgHisThr, Extracellular (MAR10756)
   H+ [extracellular] + Arginyl-Histidyl-Threonine [extracellular] ⇌ H+ [cytosol] + Arginyl-Histidyl-Threonine [cytosol]
   Genes: SLC15A1 or SLC15A2

2979. Transport of ArgLeuPhe, Extracellular (MAR10757)
   H+ [extracellular] + Arginyl-Leucyl-Phenylalanine [extracellular] ⇌ H+ [cytosol] + Arginyl-Leucyl-Phenylalanine [cytosol]
   Genes: SLC15A1 or SLC15A2

2980. Transport of ArgLysAsp, Extracellular (MAR10758)
   H+ [extracellular] + Arginyl-Lysyl-Aspartate [extracellular] ⇌ H+ [cytosol] + Arginyl-Lysyl-Aspartate [cytosol]
   Genes: SLC15A1 or SLC15A2

2981. Transport of ArgPheArg, Extracellular (MAR10759)
   H+ [extracellular] + Arginyl-Phenylalanine-Arginine [extracellular] ⇌ H+ [cytosol] + Arginyl-Phenylalanine-Arginine [cytosol]
   Genes: SLC15A1 or SLC15A2

2982. Transport of ArgProMet, Extracellular (MAR10760)
   H+ [extracellular] + Arginyl-Prolyl-Methionine [extracellular] ⇌ H+ [cytosol] + Arginyl-Prolyl-Methionine [cytosol]
   Genes: SLC15A1 or SLC15A2

2983. Transport of ArgProThr, Extracellular (MAR10761)
   H+ [extracellular] + Arginyl-Prolyl-Threonine [extracellular] ⇌ H+ [cytosol] + Arginyl-Prolyl-Threonine [cytosol]
   Genes: SLC15A1 or SLC15A2

2984. Transport of ArgSerSer, Extracellular (MAR10762)
   H+ [extracellular] + Arginyl-Seryl-Serine [extracellular] ⇌ H+ [cytosol] + Arginyl-Seryl-Serine [cytosol]
   Genes: SLC15A1 or SLC15A2

2985. Transport of ArgtyrVal, Extracellular (MAR10763)
   H+ [extracellular] + Argtyrval [extracellular] ⇌ H+ [cytosol] + Argtyrval [cytosol]
   Genes: SLC15A1 or SLC15A2

2986. Transport of ArgValCys, Extracellular (MAR10764)
   H+ [extracellular] + Arginyl-Valyl-Cysteine [extracellular] ⇌ H+ [cytosol] + Arginyl-Valyl-Cysteine [cytosol]
   Genes: SLC15A1 or SLC15A2

2987. Transport of ArgValTrp, Extracellular (MAR10765)
   H+ [extracellular] + Arginyl-Valyl-Tryptophan [extracellular] ⇌ H+ [cytosol] + Arginyl-Valyl-Tryptophan [cytosol]
   Genes: SLC15A1 or SLC15A2

2988. Transport of AsnAsnArg, Extracellular (MAR10766)
   H+ [extracellular] + Asparaginyl-Asparaginyl-Arginine [extracellular] ⇌ H+ [cytosol] + Asparaginyl-Asparaginyl-Arginine [cytosol]
   Genes: SLC15A1 or SLC15A2

2989. Transport of AsnCysCys, Extracellular (MAR10767)
   H+ [extracellular] + Asparaginyl-Cysteinyl-Cysteine [extracellular] ⇌ H+ [cytosol] + Asparaginyl-Cysteinyl-Cysteine [cytosol]
   Genes: SLC15A1 or SLC15A2

2990. Transport of AsnMetPro, Extracellular (MAR10768)
   H+ [extracellular] + Asparaginyl-Methionyl-Proline [extracellular] ⇌ H+ [cytosol] + Asparaginyl-Methionyl-Proline [cytosol]
   Genes: SLC15A1 or SLC15A2

2991. Transport of AsnPheAsp, Extracellular (MAR10769)
   H+ [extracellular] + Asparaginyl-Phenylalanyl-Aspartate [extracellular] ⇌ H+ [cytosol] + Asparaginyl-Phenylalanyl-Aspartate [cytosol]
   Genes: SLC15A1 or SLC15A2

2992. Transport of AsnPheCys, Extracellular (MAR10770)
   H+ [extracellular] + Asparaginyl-Phenylalanyl-Cysteine [extracellular] ⇌ H+ [cytosol] + Asparaginyl-Phenylalanyl-Cysteine [cytosol]
   Genes: SLC15A1 or SLC15A2

2993. Transport of AsntyrGly, Extracellular (MAR10771)
   H+ [extracellular] + Asparaginyl-Tyrosyl-Glycine [extracellular] ⇌ H+ [cytosol] + Asparaginyl-Tyrosyl-Glycine [cytosol]
   Genes: SLC15A1 or SLC15A2

2994. Transport of AsntyrPhe, Extracellular (MAR10772)
   H+ [extracellular] + Asparaginyl-Tyrosyl-Phenylalanine [extracellular] ⇌ H+ [cytosol] + Asparaginyl-Tyrosyl-Phenylalanine [cytosol]
   Genes: SLC15A1 or SLC15A2

2995. Transport of AsntyrThr, Extracellular (MAR10773)
   H+ [extracellular] + Asparaginyl-Tyrosyl-Threonine [extracellular] ⇌ H+ [cytosol] + Asparaginyl-Tyrosyl-Threonine [cytosol]
   Genes: SLC15A1 or SLC15A2

2996. Transport of AspAlaArg, Extracellular (MAR10774)
   H+ [extracellular] + Asparaginyl-Alanyl-Arginine [extracellular] ⇌ H+ [cytosol] + Asparaginyl-Alanyl-Arginine [cytosol]
   Genes: SLC15A1 or SLC15A2

2997. Transport of AspAsnGlu, Extracellular (MAR10775)
   H+ [extracellular] + Aspartyl-Asparaginyl-Glutamate [extracellular] ⇌ H+ [cytosol] + Aspartyl-Asparaginyl-Glutamate [cytosol]
   Genes: SLC15A1 or SLC15A2

2998. Transport of AspGlu, Extracellular (MAR10776)
   H+ [extracellular] + Aspartyl-Glutamate [extracellular] ⇌ H+ [cytosol] + Aspartyl-Glutamate [cytosol]
   Genes: SLC15A1 or SLC15A2

2999. Transport of AspGluPro, Extracellular (MAR10777)
   H+ [extracellular] + Aspartyl-Glutamyl-Proline [extracellular] ⇌ H+ [cytosol] + Aspartyl-Glutamyl-Proline [cytosol]
   Genes: SLC15A1 or SLC15A2

3000. Transport of AspGluTrp, Extracellular (MAR10778)
   H+ [extracellular] + Aspartyl-Glutamyl-Tryptophan [extracellular] ⇌ H+ [cytosol] + Aspartyl-Glutamyl-Tryptophan [cytosol]
   Genes: SLC15A1 or SLC15A2

3001. Transport of AspHisCys, Extracellular (MAR10779)
   H+ [extracellular] + Aspartyl-Histidyl-Cysteine [extracellular] ⇌ H+ [cytosol] + Aspartyl-Histidyl-Cysteine [cytosol]
   Genes: SLC15A1 or SLC15A2

3002. Transport of AspHisPro, Extracellular (MAR10780)
   H+ [extracellular] + Aspartyl-Histidyl-Proline [extracellular] ⇌ H+ [cytosol] + Aspartyl-Histidyl-Proline [cytosol]
   Genes: SLC15A1 or SLC15A2

3003. Transport of AspLysGlu, Extracellular (MAR10781)
   H+ [extracellular] + Aspartyl-Lysyl-Glutamate [extracellular] ⇌ H+ [cytosol] + Aspartyl-Lysyl-Glutamate [cytosol]
   Genes: SLC15A1 or SLC15A2

3004. Transport of AspLysHis, Extracellular (MAR10782)
   H+ [extracellular] + Aspartyl-Lysyl-Histidine [extracellular] ⇌ H+ [cytosol] + Aspartyl-Lysyl-Histidine [cytosol]
   Genes: SLC15A1 or SLC15A2

3005. Transport of AspMetAsp, Extracellular (MAR10783)
   H+ [extracellular] + Aspartyl-Methionyl-Aspartate [extracellular] ⇌ H+ [cytosol] + Aspartyl-Methionyl-Aspartate [cytosol]
   Genes: SLC15A1 or SLC15A2

3006. Transport of AspProLys, Extracellular (MAR10784)
   H+ [extracellular] + Aspartyl-Prolyl-Lysine [extracellular] ⇌ H+ [cytosol] + Aspartyl-Prolyl-Lysine [cytosol]
   Genes: SLC15A1 or SLC15A2

3007. Transport of AspValAsn, Extracellular (MAR10785)
   H+ [extracellular] + Aspartyl-Valyl-Asparagine [extracellular] ⇌ H+ [cytosol] + Aspartyl-Valyl-Asparagine [cytosol]
   Genes: SLC15A1 or SLC15A2

3008. Transport of CysAsnMet, Extracellular (MAR10786)
   H+ [extracellular] + Cystyl-Asparaginyl-Methionine [extracellular] ⇌ H+ [cytosol] + Cystyl-Asparaginyl-Methionine [cytosol]
   Genes: SLC15A1 or SLC15A2

3009. Transport of CysAspPhe, Extracellular (MAR10787)
   H+ [extracellular] + Cystyl-Aspartyl-Phenylalanine [extracellular] ⇌ H+ [cytosol] + Cystyl-Aspartyl-Phenylalanine [cytosol]
   Genes: SLC15A1 or SLC15A2

3010. Transport of CysCys, Extracellular (MAR10788)
   H+ [extracellular] + Cystyl-Cysteine [extracellular] ⇌ H+ [cytosol] + Cystyl-Cysteine [cytosol]
   Genes: SLC15A1 or SLC15A2

3011. Transport of CysGlnMet, Extracellular (MAR10789)
   H+ [extracellular] + Cystyl-Glutaminyl-Methionine [extracellular] ⇌ H+ [cytosol] + Cystyl-Glutaminyl-Methionine [cytosol]
   Genes: SLC15A1 or SLC15A2

3012. Transport of CysGluHis, Extracellular (MAR10790)
   H+ [extracellular] + Cystyl-Glutamyl-Histidine [extracellular] ⇌ H+ [cytosol] + Cystyl-Glutamyl-Histidine [cytosol]
   Genes: SLC15A1 or SLC15A2

3013. Transport of CysGluTrp, Extracellular (MAR10791)
   H+ [extracellular] + Cystyl-Glutamyl-Tryptophan [extracellular] ⇌ H+ [cytosol] + Cystyl-Glutamyl-Tryptophan [cytosol]
   Genes: SLC15A1 or SLC15A2

3014. Transport of CysLeuThr, Extracellular (MAR10792)
   H+ [extracellular] + Cystyl-Leucyl-Threonine [extracellular] ⇌ H+ [cytosol] + Cystyl-Leucyl-Threonine [cytosol]
   Genes: SLC15A1 or SLC15A2

3015. Transport of CysSerMet, Extracellular (MAR10793)
   H+ [extracellular] + Cystyl-Seryl-Methionine [extracellular] ⇌ H+ [cytosol] + Cystyl-Seryl-Methionine [cytosol]
   Genes: SLC15A1 or SLC15A2

3016. Transport of CystyrAsn, Extracellular (MAR10794)
   H+ [extracellular] + Cystyl-Tyrosyl-Asparagine [extracellular] ⇌ H+ [cytosol] + Cystyl-Tyrosyl-Asparagine [cytosol]
   Genes: SLC15A1 or SLC15A2

3017. Transport of GlnAsnGln, Extracellular (MAR10795)
   H+ [extracellular] + Glutaminyl-Asparaginyl-Glutamine [extracellular] ⇌ H+ [cytosol] + Glutaminyl-Asparaginyl-Glutamine [cytosol]
   Genes: SLC15A1 or SLC15A2

3018. Transport of GlnHisHis, Extracellular (MAR10796)
   H+ [extracellular] + Glutaminyl-Histidyl-Histidine [extracellular] ⇌ H+ [cytosol] + Glutaminyl-Histidyl-Histidine [cytosol]
   Genes: SLC15A1 or SLC15A2

3019. Transport of GlnHisLys, Extracellular (MAR10797)
   H+ [extracellular] + Glutaminyl-Histidyl-Lysine [extracellular] ⇌ H+ [cytosol] + Glutaminyl-Histidyl-Lysine [cytosol]
   Genes: SLC15A1 or SLC15A2

3020. Transport of GlnLysLys, Extracellular (MAR10798)
   H+ [extracellular] + Glutaminyl-Lysyl-Lysine [extracellular] ⇌ H+ [cytosol] + Glutaminyl-Lysyl-Lysine [cytosol]
   Genes: SLC15A1 or SLC15A2

3021. Transport of GlnLysTrp, Extracellular (MAR10799)
   H+ [extracellular] + Glutaminyl-Lysyl-Tryptophan [extracellular] ⇌ H+ [cytosol] + Glutaminyl-Lysyl-Tryptophan [cytosol]
   Genes: SLC15A1 or SLC15A2

3022. Transport of GlnProGlu, Extracellular (MAR10800)
   H+ [extracellular] + Glutaminyl-Prolyl-Glutamate [extracellular] ⇌ H+ [cytosol] + Glutaminyl-Prolyl-Glutamate [cytosol]
   Genes: SLC15A1 or SLC15A2

3023. Transport of GlnTrpGlu, Extracellular (MAR10801)
   H+ [extracellular] + Glutaminyl-Tryptophanyl-Glutamate [extracellular] ⇌ H+ [cytosol] + Glutaminyl-Tryptophanyl-Glutamate [cytosol]
   Genes: SLC15A1 or SLC15A2

3024. Transport of GlntyrLeu, Extracellular (MAR10802)
   H+ [extracellular] + Glutaminyl-Tyrosyl-Leucine [extracellular] ⇌ H+ [cytosol] + Glutaminyl-Tyrosyl-Leucine [cytosol]
   Genes: SLC15A1 or SLC15A2

3025. Transport of GluArgLeu, Extracellular (MAR10803)
   H+ [extracellular] + Glutaminyl-Arginyl-Leucine [extracellular] ⇌ H+ [cytosol] + Glutaminyl-Arginyl-Leucine [cytosol]
   Genes: SLC15A1 or SLC15A2

3026. Transport of GluAsnLeu, Extracellular (MAR10804)
   H+ [extracellular] + Glutaminyl-Asparaginyl-Leucine [extracellular] ⇌ H+ [cytosol] + Glutaminyl-Asparaginyl-Leucine [cytosol]
   Genes: SLC15A1 or SLC15A2

3027. Transport of GluGlu, Extracellular (MAR10805)
   H+ [extracellular] + Glutamyl-Glutamate [extracellular] ⇌ H+ [cytosol] + Glutamyl-Glutamate [cytosol]
   Genes: SLC15A1 or SLC15A2

3028. Transport of GluIleLys, Extracellular (MAR10806)
   H+ [extracellular] + Glutamyl-Isoleucyl-Lysine [extracellular] ⇌ H+ [cytosol] + Glutamyl-Isoleucyl-Lysine [cytosol]
   Genes: SLC15A1 or SLC15A2

3029. Transport of GluLeu, Extracellular (MAR10807)
   H+ [extracellular] + Glutamyl-Leucine [extracellular] ⇌ H+ [cytosol] + Glutamyl-Leucine [cytosol]
   Genes: SLC15A1 or SLC15A2

3030. Transport of GluMet, Extracellular (MAR10808)
   H+ [extracellular] + Glutamyl-Methionine [extracellular] ⇌ H+ [cytosol] + Glutamyl-Methionine [cytosol]
   Genes: SLC15A1 or SLC15A2

3031. Transport of GluMetHis, Extracellular (MAR10809)
   H+ [extracellular] + Glutamyl-Methioninyl-Histidine [extracellular] ⇌ H+ [cytosol] + Glutamyl-Methioninyl-Histidine [cytosol]
   Genes: SLC15A1 or SLC15A2

3032. Transport of GluThr, Extracellular (MAR10810)
   H+ [extracellular] + Glutamyl-Threonine [extracellular] ⇌ H+ [cytosol] + Glutamyl-Threonine [cytosol]
   Genes: SLC15A1 or SLC15A2

3033. Transport of GluThrLys, Extracellular (MAR10811)
   H+ [extracellular] + Glutamyl-Threonyl-Lysine [extracellular] ⇌ H+ [cytosol] + Glutamyl-Threonyl-Lysine [cytosol]
   Genes: SLC15A1 or SLC15A2

3034. Transport of GluTrpAla, Extracellular (MAR10812)
   H+ [extracellular] + Glutamyl-Tryptophanyl-Alanine [extracellular] ⇌ H+ [cytosol] + Glutamyl-Tryptophanyl-Alanine [cytosol]
   Genes: SLC15A1 or SLC15A2

3035. Transport of GlyHisAsn, Extracellular (MAR10813)
   H+ [extracellular] + Glycyl-Histidyl-Asparagine [extracellular] ⇌ H+ [cytosol] + Glycyl-Histidyl-Asparagine [cytosol]
   Genes: SLC15A1 or SLC15A2

3036. Transport of GlyHisLys, Extracellular (MAR10814)
   H+ [extracellular] + Glycyl-Histidyl-Lysine [extracellular] ⇌ H+ [cytosol] + Glycyl-Histidyl-Lysine [cytosol]
   Genes: SLC15A1 or SLC15A2

3037. Transport of GlyLysCys, Extracellular (MAR10815)
   H+ [extracellular] + Glycyl-Lysyl-Cysteine [extracellular] ⇌ H+ [cytosol] + Glycyl-Lysyl-Cysteine [cytosol]
   Genes: SLC15A1 or SLC15A2

3038. Transport of GlyLysPhe, Extracellular (MAR10816)
   H+ [extracellular] + Glycyl-Lysyl-Phenylalanine [extracellular] ⇌ H+ [cytosol] + Glycyl-Lysyl-Phenylalanine [cytosol]
   Genes: SLC15A1 or SLC15A2

3039. Transport of GlytyrLys, Extracellular (MAR10817)
   H+ [extracellular] + Glycyl-Tyrosyl-Lysine [extracellular] ⇌ H+ [cytosol] + Glycyl-Tyrosyl-Lysine [cytosol]
   Genes: SLC15A1 or SLC15A2

3040. Transport of GlyValHis, Extracellular (MAR10818)
   H+ [extracellular] + Glycyl-Valyl-Histidine [extracellular] ⇌ H+ [cytosol] + Glycyl-Valyl-Histidine [cytosol]
   Genes: SLC15A1 or SLC15A2

3041. Transport of HisArgCys, Extracellular (MAR10819)
   H+ [extracellular] + Histidyl-Arginyl-Cysteine [extracellular] ⇌ H+ [cytosol] + Histidyl-Arginyl-Cysteine [cytosol]
   Genes: SLC15A1 or SLC15A2

3042. Transport of HisArgSer, Extracellular (MAR10820)
   H+ [extracellular] + Histidyl-Arginyl-Serine [extracellular] ⇌ H+ [cytosol] + Histidyl-Arginyl-Serine [cytosol]
   Genes: SLC15A1 or SLC15A2

3043. Transport of HisAsp, Extracellular (MAR10821)
   H+ [extracellular] + Histidyl-Aspartate [extracellular] ⇌ H+ [cytosol] + Histidyl-Aspartate [cytosol]
   Genes: SLC15A1 or SLC15A2

3044. Transport of HisCysCys, Extracellular (MAR10822)
   H+ [extracellular] + Histidyl-Cystyl-Cysteine [extracellular] ⇌ H+ [cytosol] + Histidyl-Cystyl-Cysteine [cytosol]
   Genes: SLC15A1 or SLC15A2

3045. Transport of HisGlnAla, Extracellular (MAR10823)
   H+ [extracellular] + Histidyl-Glutaminyl-Alanine [extracellular] ⇌ H+ [cytosol] + Histidyl-Glutaminyl-Alanine [cytosol]
   Genes: SLC15A1 or SLC15A2

3046. Transport of HisGlu, Extracellular (MAR10824)
   H+ [extracellular] + Histidyl-Glutamate [extracellular] ⇌ H+ [cytosol] + Histidyl-Glutamate [cytosol]
   Genes: SLC15A1 or SLC15A2

3047. Transport of HisGluGln, Extracellular (MAR10825)
   H+ [extracellular] + Histidyl-Glutamyl-Glutamine [extracellular] ⇌ H+ [cytosol] + Histidyl-Glutamyl-Glutamine [cytosol]
   Genes: SLC15A1 or SLC15A2

3048. Transport of HisGlyLys, Extracellular (MAR10826)
   H+ [extracellular] + Histidyl-Lysyl-Lysine [extracellular] ⇌ H+ [cytosol] + Histidyl-Lysyl-Lysine [cytosol]
   Genes: SLC15A1 or SLC15A2

3049. Transport of HisHisLys, Extracellular (MAR10827)
   H+ [extracellular] + Histidyl-Histidyl-Lysine [extracellular] ⇌ H+ [cytosol] + Histidyl-Histidyl-Lysine [cytosol]
   Genes: SLC15A1 or SLC15A2

3050. Transport of HisLysAla, Extracellular (MAR10828)
   H+ [extracellular] + Histidyl-Lysyl-Alanine [extracellular] ⇌ H+ [cytosol] + Histidyl-Lysyl-Alanine [cytosol]
   Genes: SLC15A1 or SLC15A2

3051. Transport of HisLysGlu, Extracellular (MAR10829)
   H+ [extracellular] + Histidyl-Lysyl-Glutamate [extracellular] ⇌ H+ [cytosol] + Histidyl-Lysyl-Glutamate [cytosol]
   Genes: SLC15A1 or SLC15A2

3052. Transport of HisLysIle, Extracellular (MAR10830)
   H+ [extracellular] + Histidyl-Lysyl-Isoleucine [extracellular] ⇌ H+ [cytosol] + Histidyl-Lysyl-Isoleucine [cytosol]
   Genes: SLC15A1 or SLC15A2

3053. Transport of HisLysThr, Extracellular (MAR10831)
   H+ [extracellular] + Histidyl-Lysyl-Threonine [extracellular] ⇌ H+ [cytosol] + Histidyl-Lysyl-Threonine [cytosol]
   Genes: SLC15A1 or SLC15A2

3054. Transport of HisLysVal, Extracellular (MAR10832)
   H+ [extracellular] + Histidyl-Lysyl-Valine [extracellular] ⇌ H+ [cytosol] + Histidyl-Lysyl-Valine [cytosol]
   Genes: SLC15A1 or SLC15A2

3055. Transport of HisMet, Extracellular (MAR10833)
   H+ [extracellular] + Histidyl-Methionine [extracellular] ⇌ H+ [cytosol] + Histidyl-Methionine [cytosol]
   Genes: SLC15A1 or SLC15A2

3056. Transport of HisMetGln, Extracellular (MAR10834)
   H+ [extracellular] + Histidyl-Methionyl-Glutamine [extracellular] ⇌ H+ [cytosol] + Histidyl-Methionyl-Glutamine [cytosol]
   Genes: SLC15A1 or SLC15A2

3057. Transport of HisPheArg, Extracellular (MAR10835)
   H+ [extracellular] + Histidyl-Phenylalanyl-Arginine [extracellular] ⇌ H+ [cytosol] + Histidyl-Phenylalanyl-Arginine [cytosol]
   Genes: SLC15A1 or SLC15A2

3058. Transport of HisProLys, Extracellular (MAR10836)
   H+ [extracellular] + Histidyl-Prolyl-Lysine [extracellular] ⇌ H+ [cytosol] + Histidyl-Prolyl-Lysine [cytosol]
   Genes: SLC15A1 or SLC15A2

3059. Transport of HisTrpHis, Extracellular (MAR10837)
   H+ [extracellular] + Histidyl-Tryptophanyl-Histidine [extracellular] ⇌ H+ [cytosol] + Histidyl-Tryptophanyl-Histidine [cytosol]
   Genes: SLC15A1 or SLC15A2

3060. Transport of IleArgIle, Extracellular (MAR10838)
   H+ [extracellular] + Isoleucyl-Arginyl-Isoleucine [extracellular] ⇌ H+ [cytosol] + Isoleucyl-Arginyl-Isoleucine [cytosol]
   Genes: SLC15A1 or SLC15A2

3061. Transport of IleAsnHis, Extracellular (MAR10839)
   H+ [extracellular] + Isoleucyl-Asparaginyl-Histidine [extracellular] ⇌ H+ [cytosol] + Isoleucyl-Asparaginyl-Histidine [cytosol]
   Genes: SLC15A1 or SLC15A2

3062. Transport of IleAsp, Extracellular (MAR10840)
   H+ [extracellular] + Isolecyl-Aspartate [extracellular] ⇌ H+ [cytosol] + Isolecyl-Aspartate [cytosol]
   Genes: SLC15A1 or SLC15A2

3063. Transport of IleGlnGlu, Extracellular (MAR10841)
   H+ [extracellular] + Isolecyl-Glutaminyl-Glutamate [extracellular] ⇌ H+ [cytosol] + Isolecyl-Glutaminyl-Glutamate [cytosol]
   Genes: SLC15A1 or SLC15A2

3064. Transport of IleGlyArg, Extracellular (MAR10842)
   H+ [extracellular] + Isolecyl-Glycyl-Arginine [extracellular] ⇌ H+ [cytosol] + Isolecyl-Glycyl-Arginine [cytosol]
   Genes: SLC15A1 or SLC15A2

3065. Transport of IleProLys, Extracellular (MAR10843)
   H+ [extracellular] + Isolecyl-Prolyl-Lysine [extracellular] ⇌ H+ [cytosol] + Isolecyl-Prolyl-Lysine [cytosol]
   Genes: SLC15A1 or SLC15A2

3066. Transport of IleSerArg, Extracellular (MAR10844)
   H+ [extracellular] + Isolecyl-Seryl-Arginine [extracellular] ⇌ H+ [cytosol] + Isolecyl-Seryl-Arginine [cytosol]
   Genes: SLC15A1 or SLC15A2

3067. Transport of IleTrptyr, Extracellular (MAR10845)
   H+ [extracellular] + Isolecyl-Tryptophanyl-Tyrosine [extracellular] ⇌ H+ [cytosol] + Isolecyl-Tryptophanyl-Tyrosine [cytosol]
   Genes: SLC15A1 or SLC15A2

3068. Transport of LeuAlaArg, Extracellular (MAR10846)
   H+ [extracellular] + Leucyl-Alanyl-Arginine [extracellular] ⇌ H+ [cytosol] + Leucyl-Alanyl-Arginine [cytosol]
   Genes: SLC15A1 or SLC15A2

3069. Transport of LeuAsnAsp, Extracellular (MAR10847)
   H+ [extracellular] + Leucyl-Asparaginyl-Aspartate [extracellular] ⇌ H+ [cytosol] + Leucyl-Asparaginyl-Aspartate [cytosol]
   Genes: SLC15A1 or SLC15A2

3070. Transport of LeuAspLys, Extracellular (MAR10848)
   H+ [extracellular] + Leucyl-Aspartyl-Lysine [extracellular] ⇌ H+ [cytosol] + Leucyl-Aspartyl-Lysine [cytosol]
   Genes: SLC15A1 or SLC15A2

3071. Transport of LeuLeuTrp, Extracellular (MAR10849)
   H+ [extracellular] + Leucyl-Leucyl-Tryptophan [extracellular] ⇌ H+ [cytosol] + Leucyl-Leucyl-Tryptophan [cytosol]
   Genes: SLC15A1 or SLC15A2

3072. Transport of LeuPro, Extracellular (MAR10850)
   H+ [extracellular] + Leucyl-Proline [extracellular] ⇌ H+ [cytosol] + Leucyl-Proline [cytosol]
   Genes: SLC15A1 or SLC15A2

3073. Transport of LeuProArg, Extracellular (MAR10851)
   H+ [extracellular] + Leucyl-Prolyl-Arginine [extracellular] ⇌ H+ [cytosol] + Leucyl-Prolyl-Arginine [cytosol]
   Genes: SLC15A1 or SLC15A2

3074. Transport of LeuSerTrp, Extracellular (MAR10852)
   H+ [extracellular] + Leucyl-Seryl-Tryptophan [extracellular] ⇌ H+ [cytosol] + Leucyl-Seryl-Tryptophan [cytosol]
   Genes: SLC15A1 or SLC15A2

3075. Transport of LeuTrp, Extracellular (MAR10853)
   H+ [extracellular] + Leucyl-Tryptophan [extracellular] ⇌ H+ [cytosol] + Leucyl-Tryptophan [cytosol]
   Genes: SLC15A1 or SLC15A2

3076. Transport of LeuTrpArg, Extracellular (MAR10854)
   H+ [extracellular] + Leucyl-Tryptophanyl-Arginine [extracellular] ⇌ H+ [cytosol] + Leucyl-Tryptophanyl-Arginine [cytosol]
   Genes: SLC15A1 or SLC15A2

3077. Transport of Leutyrtyr, Extracellular (MAR10855)
   H+ [extracellular] + Leucyl-Tyrosyl-Tyrosine [extracellular] ⇌ H+ [cytosol] + Leucyl-Tyrosyl-Tyrosine [cytosol]
   Genes: SLC15A1 or SLC15A2

3078. Transport of LeuVal, Extracellular (MAR10856)
   H+ [extracellular] + Leucyl-Valine [extracellular] ⇌ H+ [cytosol] + Leucyl-Valine [cytosol]
   Genes: SLC15A1 or SLC15A2

3079. Transport of LysArgLeu, Extracellular (MAR10857)
   H+ [extracellular] + Lysyl-Arginyl-Leucine [extracellular] ⇌ H+ [cytosol] + Lysyl-Arginyl-Leucine [cytosol]
   Genes: SLC15A1 or SLC15A2

3080. Transport of LysCysHis, Extracellular (MAR10858)
   H+ [extracellular] + Lysyl-Cysteinyl-Histidine [extracellular] ⇌ H+ [cytosol] + Lysyl-Cysteinyl-Histidine [cytosol]
   Genes: SLC15A1 or SLC15A2

3081. Transport of LysGlnPhe, Extracellular (MAR10859)
   H+ [extracellular] + Lysyl-Glutaminyl-Phenylalanine [extracellular] ⇌ H+ [cytosol] + Lysyl-Glutaminyl-Phenylalanine [cytosol]
   Genes: SLC15A1 or SLC15A2

3082. Transport of LysGluGlu, Extracellular (MAR10860)
   H+ [extracellular] + Lysyl-Glutamyl-Glutamate [extracellular] ⇌ H+ [cytosol] + Lysyl-Glutamyl-Glutamate [cytosol]
   Genes: SLC15A1 or SLC15A2

3083. Transport of LysLysLys, Extracellular (MAR10861)
   H+ [extracellular] + Lysyl-Lysyl-Lysine [extracellular] ⇌ H+ [cytosol] + Lysyl-Lysyl-Lysine [cytosol]
   Genes: SLC15A1 or SLC15A2

3084. Transport of LysPheIle, Extracellular (MAR10862)
   H+ [extracellular] + Lysyl-Phenylalanyl-Isoleucine [extracellular] ⇌ H+ [cytosol] + Lysyl-Phenylalanyl-Isoleucine [cytosol]
   Genes: SLC15A1 or SLC15A2

3085. Transport of LysTrpArg, Extracellular (MAR10863)
   H+ [extracellular] + Lysyl-Tryptophanyl-Arginine [extracellular] ⇌ H+ [cytosol] + Lysyl-Tryptophanyl-Arginine [cytosol]
   Genes: SLC15A1 or SLC15A2

3086. Transport of LystyrIle, Extracellular (MAR10864)
   H+ [extracellular] + Lysyl-Tyrosyl-Isoleucine [extracellular] ⇌ H+ [cytosol] + Lysyl-Tyrosyl-Isoleucine [cytosol]
   Genes: SLC15A1 or SLC15A2

3087. Transport of LysValPhe, Extracellular (MAR10865)
   H+ [extracellular] + Lysyl-Valyl-Phenylalanine [extracellular] ⇌ H+ [cytosol] + Lysyl-Valyl-Phenylalanine [cytosol]
   Genes: SLC15A1 or SLC15A2

3088. Transport of LysValTrp, Extracellular (MAR10866)
   H+ [extracellular] + Lysyl-Valyl-Tryptophan [extracellular] ⇌ H+ [cytosol] + Lysyl-Valyl-Tryptophan [cytosol]
   Genes: SLC15A1 or SLC15A2

3089. Transport of MetArgLeu, Extracellular (MAR10867)
   H+ [extracellular] + Methionyl-Arginyl-Leucine [extracellular] ⇌ H+ [cytosol] + Methionyl-Arginyl-Leucine [cytosol]
   Genes: SLC15A1 or SLC15A2

3090. Transport of MetAsntyr, Extracellular (MAR10868)
   H+ [extracellular] + Methionyl-Asparaginyl-Tyrosine [extracellular] ⇌ H+ [cytosol] + Methionyl-Asparaginyl-Tyrosine [cytosol]
   Genes: SLC15A1 or SLC15A2

3091. Transport of MetGlntyr, Extracellular (MAR10869)
   H+ [extracellular] + Methionyl-Glutaminyl-Tyrosine [extracellular] ⇌ H+ [cytosol] + Methionyl-Glutaminyl-Tyrosine [cytosol]
   Genes: SLC15A1 or SLC15A2

3092. Transport of MetGlyArg, Extracellular (MAR10870)
   H+ [extracellular] + Methionyl-Glycyl-Arginine [extracellular] ⇌ H+ [cytosol] + Methionyl-Glycyl-Arginine [cytosol]
   Genes: SLC15A1 or SLC15A2

3093. Transport of MetHisLys, Extracellular (MAR10871)
   H+ [extracellular] + Methionyl-Histidyl-Lysine [extracellular] ⇌ H+ [cytosol] + Methionyl-Histidyl-Lysine [cytosol]
   Genes: SLC15A1 or SLC15A2

3094. Transport of MetMetIle, Extracellular (MAR10872)
   H+ [extracellular] + Methionyl-Methionyl-Isoleucine [extracellular] ⇌ H+ [cytosol] + Methionyl-Methionyl-Isoleucine [cytosol]
   Genes: SLC15A1 or SLC15A2

3095. Transport of MetPheArg, Extracellular (MAR10873)
   H+ [extracellular] + Methionyl-Phenylalanyl-Arginine [extracellular] ⇌ H+ [cytosol] + Methionyl-Phenylalanyl-Arginine [cytosol]
   Genes: SLC15A1 or SLC15A2

3096. Transport of MetTrpPhe, Extracellular (MAR10874)
   H+ [extracellular] + Methionyl-Tryptophanyl-Phenylalanine [extracellular] ⇌ H+ [cytosol] + Methionyl-Tryptophanyl-Phenylalanine [cytosol]
   Genes: SLC15A1 or SLC15A2

3097. Transport of PheAsnMet, Extracellular (MAR10875)
   H+ [extracellular] + Phenylalanyl-Asparaginyl-Methionine [extracellular] ⇌ H+ [cytosol] + Phenylalanyl-Asparaginyl-Methionine [cytosol]
   Genes: SLC15A1 or SLC15A2

3098. Transport of PheAsp, Extracellular (MAR10876)
   H+ [extracellular] + Phenylalanyl-Aspartate [extracellular] ⇌ H+ [cytosol] + Phenylalanyl-Aspartate [cytosol]
   Genes: SLC15A1 or SLC15A2

3099. Transport of PheGlnPhe, Extracellular (MAR10877)
   H+ [extracellular] + Phenylalanyl-Glutaminyl-Phenylalanine [extracellular] ⇌ H+ [cytosol] + Phenylalanyl-Glutaminyl-Phenylalanine [cytosol]
   Genes: SLC15A1 or SLC15A2

3100. Transport of PheLeu, Extracellular (MAR10878)
   H+ [extracellular] + Phenylalanyl-Leucine [extracellular] ⇌ H+ [cytosol] + Phenylalanyl-Leucine [cytosol]
   Genes: SLC15A1 or SLC15A2

3101. Transport of PheLeuAsp, Extracellular (MAR10879)
   H+ [extracellular] + Phenylalanyl-Leucyl-Aspartate [extracellular] ⇌ H+ [cytosol] + Phenylalanyl-Leucyl-Aspartate [cytosol]
   Genes: SLC15A1 or SLC15A2

3102. Transport of PheLeuHis, Extracellular (MAR10880)
   H+ [extracellular] + Phenylalanyl-Leucyl-Histidine [extracellular] ⇌ H+ [cytosol] + Phenylalanyl-Leucyl-Histidine [cytosol]
   Genes: SLC15A1 or SLC15A2

3103. Transport of PheLysAla, Extracellular (MAR10881)
   H+ [extracellular] + Phenylalanyl-Lysyl-Alanine [extracellular] ⇌ H+ [cytosol] + Phenylalanyl-Lysyl-Alanine [cytosol]
   Genes: SLC15A1 or SLC15A2

3104. Transport of PheLysPro, Extracellular (MAR10882)
   H+ [extracellular] + Phenylalanyl-Lysyl-Proline [extracellular] ⇌ H+ [cytosol] + Phenylalanyl-Lysyl-Proline [cytosol]
   Genes: SLC15A1 or SLC15A2

3105. Transport of PhePhe, Extracellular (MAR10883)
   H+ [extracellular] + Phenylalanyl-Phenylalanine [extracellular] ⇌ H+ [cytosol] + Phenylalanyl-Phenylalanine [cytosol]
   Genes: SLC15A1 or SLC15A2

3106. Transport of PhePheAsn, Extracellular (MAR10884)
   H+ [extracellular] + Phenylalanyl-Phenylalaninyl-Asparagine [extracellular] ⇌ H+ [cytosol] + Phenylalanyl-Phenylalaninyl-Asparagine [cytosol]
   Genes: SLC15A1 or SLC15A2

3107. Transport of PhePheThr, Extracellular (MAR10885)
   H+ [extracellular] + Phenylalanyl-Phenylalaninyl-Threonine [extracellular] ⇌ H+ [cytosol] + Phenylalanyl-Phenylalaninyl-Threonine [cytosol]
   Genes: SLC15A1 or SLC15A2

3108. Transport of PheProArg, Extracellular (MAR10886)
   H+ [extracellular] + Phenylalanyl-Prolyl-Arginine [extracellular] ⇌ H+ [cytosol] + Phenylalanyl-Prolyl-Arginine [cytosol]
   Genes: SLC15A1 or SLC15A2

3109. Transport of PheSerTrp, Extracellular (MAR10887)
   H+ [extracellular] + Phenylalanyl-Seryl-Tryptophan [extracellular] ⇌ H+ [cytosol] + Phenylalanyl-Seryl-Tryptophan [cytosol]
   Genes: SLC15A1 or SLC15A2

3110. Transport of PheThrLys, Extracellular (MAR10888)
   H+ [extracellular] + Phenylalanyl-Threonyl-Lysine [extracellular] ⇌ H+ [cytosol] + Phenylalanyl-Threonyl-Lysine [cytosol]
   Genes: SLC15A1 or SLC15A2

3111. Transport of PheTrpLeu, Extracellular (MAR10889)
   H+ [extracellular] + Phenylalanyl-Tryptophanyl-Leucine [extracellular] ⇌ H+ [cytosol] + Phenylalanyl-Tryptophanyl-Leucine [cytosol]
   Genes: SLC15A1 or SLC15A2

3112. Transport of Phetyr, Extracellular (MAR10890)
   H+ [extracellular] + Phenylalanyl-Tyrosine [extracellular] ⇌ H+ [cytosol] + Phenylalanyl-Tyrosine [cytosol]
   Genes: SLC15A1 or SLC15A2

3113. Transport of PhetyrGln, Extracellular (MAR10891)
   H+ [extracellular] + Phenylalanyl-Tyrosinyl-Glutamine [extracellular] ⇌ H+ [cytosol] + Phenylalanyl-Tyrosinyl-Glutamine [cytosol]
   Genes: SLC15A1 or SLC15A2

3114. Transport of PhetyrLys, Extracellular (MAR10892)
   H+ [extracellular] + Phenylalanyl-Tyrosinyl-Lysine [extracellular] ⇌ H+ [cytosol] + Phenylalanyl-Tyrosinyl-Lysine [cytosol]
   Genes: SLC15A1 or SLC15A2

3115. Transport of ProArgAsp, Extracellular (MAR10893)
   H+ [extracellular] + Prolyl-Arginyl-Aspartate [extracellular] ⇌ H+ [cytosol] + Prolyl-Arginyl-Aspartate [cytosol]
   Genes: SLC15A1 or SLC15A2

3116. Transport of ProArgCys, Extracellular (MAR10894)
   H+ [extracellular] + Prolyl-Arginyl-Cysteine [extracellular] ⇌ H+ [cytosol] + Prolyl-Arginyl-Cysteine [cytosol]
   Genes: SLC15A1 or SLC15A2

3117. Transport of ProAsnCys, Extracellular (MAR10895)
   H+ [extracellular] + Prolyl-Asparaginyl-Cysteine [extracellular] ⇌ H+ [cytosol] + Prolyl-Asparaginyl-Cysteine [cytosol]
   Genes: SLC15A1 or SLC15A2

3118. Transport of ProCys, Extracellular (MAR10896)
   H+ [extracellular] + Prolyl-Cysteine [extracellular] ⇌ H+ [cytosol] + Prolyl-Cysteine [cytosol]
   Genes: SLC15A1 or SLC15A2

3119. Transport of ProGlnPro, Extracellular (MAR10897)
   H+ [extracellular] + Prolyl-Glutaminyl-Proline [extracellular] ⇌ H+ [cytosol] + Prolyl-Glutaminyl-Proline [cytosol]
   Genes: SLC15A1 or SLC15A2

3120. Transport of ProGluLys, Extracellular (MAR10898)
   H+ [extracellular] + Prolyl-Glutamatsyl-Lysine [extracellular] ⇌ H+ [cytosol] + Prolyl-Glutamatsyl-Lysine [cytosol]
   Genes: SLC15A1 or SLC15A2

3121. Transport of ProHis, Extracellular (MAR10899)
   H+ [extracellular] + Prolyl-Histidine [extracellular] ⇌ H+ [cytosol] + Prolyl-Histidine [cytosol]
   Genes: SLC15A1 or SLC15A2

3122. Transport of ProHistyr, Extracellular (MAR10900)
   H+ [extracellular] + Prolyl-Histidyl-Tyrosine [extracellular] ⇌ H+ [cytosol] + Prolyl-Histidyl-Tyrosine [cytosol]
   Genes: SLC15A1 or SLC15A2

3123. Transport of ProLeuArg, Extracellular (MAR10901)
   H+ [extracellular] + Prolyl-Leucyl-Arginine [extracellular] ⇌ H+ [cytosol] + Prolyl-Leucyl-Arginine [cytosol]
   Genes: SLC15A1 or SLC15A2

3124. Transport of ProLysPro, Extracellular (MAR10902)
   H+ [extracellular] + Prolyl-Lysyl-Proline [extracellular] ⇌ H+ [cytosol] + Prolyl-Lysyl-Proline [cytosol]
   Genes: SLC15A1 or SLC15A2